One subsystem of BT (cumbof/muODE), a genome-scale metabolic model of an organism or community that the file does not name: 13 reactions and 8 genes.

1. Acetyl-CoA carbon-dioxide ligase, EC 2.1.3.15
   Acetyl-CoA + carboxybiotin -> Malonyl-CoA + BIOT  (cytosol)

2. Malonyl-CoA:[acyl-carrier-protein] S-malonyltransferase, EC 2.3.1.85, 2.3.1.86
   Malonyl-CoA + ACP -> CoA + Malonyl-acyl-carrierprotein-  (cytosol)
   Genes: CP092641_1_1436 or CP092641_1_1648 or CP092641_1_3508 or CP092641_1_642

3. Octanoyl-[acyl-carrier protein]:malonyl-[acyl-carrier-protein] C-acyltransferase (decarboxylating), EC 2.3.1.85, 2.3.1.86
   H+ + Octanoyl-ACP + Malonyl-acyl-carrierprotein- -> CO2 + 3-oxodecanoyl-acp + ACP  (cytosol)
   Genes: CP092641_1_1241 or CP092641_1_1436 or CP092641_1_1648 or CP092641_1_1730 or CP092641_1_2833 or CP092641_1_642

4. acetyl-CoA:[acyl-carrier-protein] S-acetyltransferase, EC 2.3.1.85, 2.3.1.86
   Acetyl-CoA + ACP <-> CoA + Acetyl-ACP  (cytosol)
   Genes: CP092641_1_1436 or CP092641_1_1648 or CP092641_1_1730 or CP092641_1_2833 or CP092641_1_642

5. Acyl-[acyl-carrier-protein]:malonyl-[acyl-carrier-protein] C-acyltransferase (decarboxylating), EC 2.3.1.85, 2.3.1.86
   H+ + Malonyl-acyl-carrierprotein- + Acetyl-ACP -> CO2 + Acetoacetyl-ACP + ACP  (cytosol)
   Genes: CP092641_1_1241 or CP092641_1_1436 or CP092641_1_1648 or CP092641_1_1730 or CP092641_1_2833 or CP092641_1_642

6. Tetradecanoyl-[acyl-carrier protein]:malonyl-[acyl-carrier-protein] C-acyltransferase (decarboxylating), EC 2.3.1.85, 2.3.1.86
   H+ + Myristoyl-ACP + Malonyl-acyl-carrierprotein- -> CO2 + 3-oxohexadecanoyl-acp + ACP  (cytosol)
   Genes: CP092641_1_1241 or CP092641_1_1436 or CP092641_1_1648 or CP092641_1_1730 or CP092641_1_2833 or CP092641_1_642

7. dodecanoyl-[acyl-carrier-protein]:malonyl-[acyl-carrier-protein] C-acyltransferase (decarboxylating), EC 2.3.1.85, 2.3.1.86
   H+ + Dodecanoyl-ACP + Malonyl-acyl-carrierprotein- -> CO2 + 3-oxotetradecanoyl-acp + ACP  (cytosol)
   Genes: CP092641_1_1241 or CP092641_1_1436 or CP092641_1_1648 or CP092641_1_1730 or CP092641_1_2833 or CP092641_1_642

8. butyryl-[acyl-carrier protein]:malonyl-[acyl-carrier-protein] C-acyltransferase (decarboxylating), EC 2.3.1.85, 2.3.1.86
   H+ + Butyryl-ACP + Malonyl-acyl-carrierprotein- -> CO2 + 3-Oxohexanoyl-[acp] + ACP  (cytosol)
   Genes: CP092641_1_1241 or CP092641_1_1436 or CP092641_1_1648 or CP092641_1_1730 or CP092641_1_2833 or CP092641_1_642

9. Decanoyl-[acyl-carrier protein]:malonyl-[acyl-carrier-protein] C-acyltransferase (decarboxylating), EC 2.3.1.85, 2.3.1.86
   H+ + Decanoyl-ACP + Malonyl-acyl-carrierprotein- -> CO2 + 3-oxododecanoyl-acp + ACP  (cytosol)
   Genes: CP092641_1_1241 or CP092641_1_1436 or CP092641_1_1648 or CP092641_1_1730 or CP092641_1_2833 or CP092641_1_642

10. hexanoyl-[acyl-carrier protein]:malonyl-[acyl-carrier-protein] C-acyltransferase (decarboxylating), EC 2.3.1.85, 2.3.1.86
   H+ + Hexanoyl-ACP + Malonyl-acyl-carrierprotein- -> CO2 + 3-oxooctanoyl-acp + ACP  (cytosol)
   Genes: CP092641_1_1241 or CP092641_1_1436 or CP092641_1_1648 or CP092641_1_1730 or CP092641_1_2833 or CP092641_1_642

11. beta-ketoacyl-ACP synthase (2), EC 2.3.1.180
   H+ + Acetyl-CoA + Malonyl-acyl-carrierprotein- -> CO2 + CoA + Acetoacetyl-ACP  (cytosol)
   Genes: CP092641_1_1730 or CP092641_1_2833

12. Acetyl-CoA:carbon-dioxide ligase (ADP-forming), EC 2.1.3.15
   Acetyl-CoA + Carboxybiotin-carboxyl-carrier protein -> Malonyl-CoA + Holo-[carboxylase]  (cytosol)

13. dTDP-4-amino-4,6-dideoxy-D-glucose acetyltransferase, EC 4.6.1.12
   Acetyl-CoA + dTDP-4-amino-4,6-dideoxy-D-galactose -> H+ + CoA + dTDP-4-acetamido-4,6-dideoxy-D-galactose  (cytosol)
   Genes: CP092641_1_1779 or CP092641_1_3508

Subsystem: fatty acid biosynthesis initiation I